Galactose metabolism in Klebsiella pneumoniae NTUH K2044
Subsystem of AGORA2 Klebsiella pneumoniae NTUH K2044, a genome-scale metabolic model of Klebsiella pneumoniae NTUH K2044, version 2.01. It holds 17 reactions and 26 genes.
Reactions are grouped by the subsystem they have in other AGORA2 strains.

- 6-Phospho-D-galactose <=> D-Tagatose 6-phosphate in the cytoplasm. galactose-6-phosphate isomerase (EC 5.3.1.26), encoded by WP_004177424.1 or KP1_RS04220. MetaNetX MNXR55526.
- Galactitol 1-phosphate + NAD+ <=> H+ + NADH + D-Tagatose 6-phosphate in the cytoplasm. Galactitol-1-phosphate dehydrogenase (EC 1.1.1.251), encoded by KP1_RS22640 or WP_015875186.1 or WP_015875186.1 or KP1_RS22640. MetaNetX MNXR2713.
- D-Galactonate => 2-Dehydro-3-deoxy-D-galactonate + H2O in the cytoplasm. galactonate dehydratase (EC 4.2.1.6), encoded by KP1_RS25485 or KP1_RS25485. MetaNetX MNXR2500.
- 2-Dehydro-3-deoxy-D-galactonate + ATP => 2-Dehydro-3-deoxy-D-galactonate 6-phosphate + ADP + H+ in the cytoplasm. 2-dehydro-3-deoxygalactonokinase (EC 2.7.1.58), encoded by KP1_RS03635 or KP1_RS25495. MetaNetX MNXR33792.
- 2-Dehydro-3-deoxy-D-galactonate 6-phosphate <=> Glyceraldehyde 3-phosphate + Pyruvate in the cytoplasm. 2-dehydro-3-deoxy-6-phosphogalactonate aldolase (EC 4.1.2.21), encoded by KP1_RS25490 or KP1_RS03640 or KP1_RS22150. MetaNetX MNXR55208.
- D-Tagatose 1,6-biphosphate <=> Dihydroxyacetone phosphate + Glyceraldehyde 3-phosphate in the cytoplasm. Tagatose-bisphosphate aldolase (EC 4.1.2.40), encoded by KP1_RS00255. MetaNetX MNXR51075.
- Galactitol 1-phosphate + NAD+ <=> L-Tagatose 6-phosphate + NADH in the cytoplasm. galactitol-1-phosphate:NAD+ oxidoreductase, encoded by WP_015875186.1 or KP1_RS22640.
- 3-Ketolactose + H2O <=> 3-Keto-beta-D-galactose + beta D-glucose in the cytoplasm. 3-Ketolactose galactohydrolase, encoded by KP1_RS06175 or KP1_RS12320 or WP_004177241.1.
- H2O + Lactose => D-Galactose + D-glucose in the cytoplasm. b-galactosidase (EC 3.2.1.23), encoded by KP1_RS06175 or KP1_RS12320 or WP_004177241.1 or KP1_RS06175 or KP1_RS12320 or WP_004177241.1. MetaNetX MNXR93705.
- D-Galactose + H+ + NADH <=> galactitol + NAD+ in the cytoplasm. D-Galactose:NAD+ 1-oxidoreductase, encoded by WP_004213141.1.
- D-Galactose + H+ + NADPH <=> galactitol + NADP+ in the cytoplasm. D-Galactose:NADP+ 1-Oxidoreductase (EC 1.1.1.21), encoded by WP_004213141.1. Rhea 37970; KEGG R01095; MetaNetX MNXR100003.
- ATP + D-Galactose => ADP + D-galactopyranose 1-phosphate + H+ in the cytoplasm. Galactokinase (EC 2.7.1.6), encoded by KP1_RS08095 or WP_004179071.1. MetaNetX MNXR32659.
- D-galactopyranose 1-phosphate + H+ + UTP <=> Diphosphate + UDP-D-galactose(2-) in the cytoplasm. Galactose-1-Phosphate Uridylyltransferase (EC 2.7.7.10, 2.7.7.64), encoded by WP_012737668.1 or KP1_RS08100. Rhea 14212; KEGG R00502; MetaNetX MNXR100014.
- UDPglucose <=> UDP-D-galactose(2-) in the cytoplasm. UDPglucose 4-Epimerase (EC 5.1.3.2), encoded by WP_002895150.1 or KP1_RS08105. KEGG R00291; MetaNetX MNXR105057.
- D-galactopyranose 1-phosphate + UDPglucose <=> D-Glucose 1-phosphate + UDP-D-galactose(2-) in the cytoplasm. UDPglucose-Hexose-1-Phosphate Uridylyltransferase (EC 2.7.7.12), no gene assigned. KEGG R00955; MetaNetX MNXR105090.
- D-Glucose 1-phosphate + H+ + UTP <=> Diphosphate + UDPglucose in the cytoplasm. UTP-Glucose-1-Phosphate Uridylyltransferase (EC 2.7.7.9), encoded by KP1_RS17360 or KP1_RS15460 or WP_002910105.1 or WP_001055540.1. MetaNetX MNXR69105.
- 1,4-Lactone + H2O <=> 4-Hydroxyacid + H+ in the cytoplasm. 1,4-Lactone hydroxyacylhydrolase, encoded by WP_002889433.1.

Genes: KP1_RS03635, KP1_RS25495, KP1_RS25490, KP1_RS03640, KP1_RS22150, WP_004213141.1, WP_004177424.1, KP1_RS04220, KP1_RS25485, KP1_RS08095, WP_004179071.1, WP_012737668.1, KP1_RS08100, KP1_RS17360, KP1_RS15460, WP_002910105.1, WP_001055540.1, KP1_RS22640, WP_015875186.1, KP1_RS06175, KP1_RS12320, WP_004177241.1, WP_002889433.1, KP1_RS00255, WP_002895150.1, KP1_RS08105